Murein Recycling in an organism or community that the file does not name
Subsystem of SRR9220474.asm1 (Gibbons-Lab/2021_microbiome_course_data), a genome-scale metabolic model of an organism or community that the file does not name. It holds 22 reactions and 9 genes.
The model file names no subsystems; reactions are grouped by the subsystem or pathway that their identifiers have in BiGG, VMH, KEGG or MetaCyc, so a group may be only a fragment of its pathway.

1. D-alanine-D-alanine dipeptidase (ALAALAD), EC 3.4.13.22
   D-Alanyl-D-alanine + H2O -> 2 D-Alanine  (cytosol)
   Genes: k141_21_31
   Rhea 20661, 20662; KEGG R07651; MetaNetX MNXR95675

2. L-alanyl-gamma-L-glutamate peptidase (LALGP), EC 3.4.13.18
   L-alanine-L-glutamate + H2O -> L-Alanine + L-Glutamate  (cytosol)
   Rhea 29335, 29336; MetaNetX MNXR101011

3. Murein D,D-endopeptidase (murein3px4p) (periplasm) (MDDEP2pp)
   H2O + Two disacharide linked murein units, tripeptide crosslinked tetrapeptide (A2pm->D-ala) (middle of chain) -> Two linked disacharide tetrapeptide and tripeptide murein units (uncrosslinked, middle of chain)  (periplasm)
   MetaNetX MNXR101435

4. Murein lytic transglycosylase (murein4p3p) (periplasm) (MLTGY2pp)
   Two linked disacharide tetrapeptide and tripeptide murein units (uncrosslinked, middle of chain) -> N-Acetyl-D-glucosamine(anhydrous)N-Acetylmuramyl-tripeptide + N-Acetyl-D-glucosamine(anhydrous)N-Acetylmuramyl-tetrapeptide  (periplasm)
   MetaNetX MNXR143246

5. N-Acetyl-D-glucosamine(anhydrous)N-Acetylmuramyl-tripeptide amidase (periplasm) (AGM3PApp)
   N-Acetyl-D-glucosamine(anhydrous)N-Acetylmuramyl-tripeptide + H2O -> L-alanine-D-glutamate-meso-2,6-diaminoheptanedioate + N-Acetyl-D-glucosamine(anhydrous)N-Acetylmuramic acid  (periplasm)
   MetaNetX MNXR95543

6. Tripeptide (LalaDgluMdap) transport via ABC system (periplasm) (3PEPTabcpp)
   L-alanine-D-glutamate-meso-2,6-diaminoheptanedioate [periplasm] + ATP [cytosol] + H2O [cytosol] -> L-alanine-D-glutamate-meso-2,6-diaminoheptanedioate [cytosol] + ADP [cytosol] + H+ [cytosol] + Phosphate [cytosol]
   Genes: k141_25_118 or (k141_21_149 and k141_21_150 and k141_25_120) or (k141_21_149 and k141_21_150 and k141_26_316) or (k141_21_149 and k141_25_118 and k141_25_120) or (k141_21_149 and k141_25_118 and k141_25_89) or (k141_21_149 and k141_25_118 and k141_26_316)
   MetaNetX MNXR94970

7. UDP-N-acetylmuramate:L-alanyl-gamma-D-glutamyl-meso-diaminopimelate ligase (UM3PL)
   L-alanine-D-glutamate-meso-2,6-diaminoheptanedioate + ATP + UDP-N-acetylmuramate -> ADP + H+ + Phosphate + UDP-N-acetylmuramoyl-L-alanyl-D-gamma-glutamyl-meso-2,6-diaminopimelate  (cytosol)
   Genes: k141_25_127
   MetaNetX MNXR143440

8. GlcNAc-anhMurNAc transport in via proton symport (periplasm) (AGMt2pp)
   N-Acetyl-D-glucosamine(anhydrous)N-Acetylmuramic acid [periplasm] + H+ [periplasm] -> N-Acetyl-D-glucosamine(anhydrous)N-Acetylmuramic acid [cytosol] + H+ [cytosol]
   MetaNetX MNXR95555

9. N-Acetyl-D-glucosamine(anhydrous)N-Acetylmuramyl beta -1,4-N-acetylglucosaminidase (AGMH)
   N-Acetyl-D-glucosamine(anhydrous)N-Acetylmuramic acid + H2O -> N-Acetyl-D-glucosamine + 1,6-anhydrous-N-Acetylmuramate  (cytosol)
   Genes: k141_14_11
   MetaNetX MNXR95550

10. N-acetylglucosamine kinase (ACGAMK), EC 2.7.1.59
   N-Acetyl-D-glucosamine + ATP -> N-Acetyl-D-glucosamine 6-phosphate + ADP + H+  (cytosol)
   Rhea 17417, 17418; KEGG R01201; MetaNetX MNXR95249

11. 1,6-anhydrous-N-Acetylmuramate kinase (ANHMK)
   1,6-anhydrous-N-Acetylmuramate + ATP + H2O -> N-acetylmuramate 6-phosphate + ADP + H+  (cytosol)
   MetaNetX MNXR95840

12. GlcNAc-anhMurNAc tripeptide transport in via proton symport (periplasm) (AGM3Pt2pp)
   N-Acetyl-D-glucosamine(anhydrous)N-Acetylmuramyl-tripeptide [periplasm] + H+ [periplasm] -> N-Acetyl-D-glucosamine(anhydrous)N-Acetylmuramyl-tripeptide [cytosol] + H+ [cytosol]
   MetaNetX MNXR95545

13. N-Acetyl-D-glucosamine(anhydrous)N-Acetylmuramyl-tripeptide beta -1,4-N-acetylglucosaminidase (AGM3PH)
   N-Acetyl-D-glucosamine(anhydrous)N-Acetylmuramyl-tripeptide + H2O -> N-Acetyl-D-glucosamine + 1,6-anhydrous-N-Acetylmuramyl-tripeptide  (cytosol)
   Genes: k141_14_11
   MetaNetX MNXR95544

14. Anhydrous-N-Acetylmuramyl-tripeptide amidase (AM3PA)
   1,6-anhydrous-N-Acetylmuramyl-tripeptide + H2O -> L-alanine-D-glutamate-meso-2,6-diaminoheptanedioate + 1,6-anhydrous-N-Acetylmuramate  (cytosol)
   MetaNetX MNXR95792

15. N-Acetyl-D-glucosamine(anhydrous)N-Acetylmuramyl-tetrapeptide amidase (periplasm) (AGM4PApp)
   N-Acetyl-D-glucosamine(anhydrous)N-Acetylmuramyl-tetrapeptide + H2O -> L-alanine-D-glutamate-meso-2,6-diaminoheptanedioate-D-alanine + N-Acetyl-D-glucosamine(anhydrous)N-Acetylmuramic acid  (periplasm)
   MetaNetX MNXR95546

16. Tetrapeptide (LalaDgluMdapDala) transport via ABC system (periplasm) (4PEPTabcpp)
   L-alanine-D-glutamate-meso-2,6-diaminoheptanedioate-D-alanine [periplasm] + ATP [cytosol] + H2O [cytosol] -> L-alanine-D-glutamate-meso-2,6-diaminoheptanedioate-D-alanine [cytosol] + ADP [cytosol] + H+ [cytosol] + Phosphate [cytosol]
   Genes: k141_25_118 or (k141_21_149 and k141_21_150 and k141_25_120) or (k141_21_149 and k141_21_150 and k141_26_316) or (k141_21_149 and k141_25_118 and k141_25_120) or (k141_21_149 and k141_25_118 and k141_25_89) or (k141_21_149 and k141_25_118 and k141_26_316)
   MetaNetX MNXR95050

17. UDP-N-acetylmuramate:L-alanyl-gamma-D-glutamyl-meso-diaminopimelate-D-alanine ligase (UM4PL)
   L-alanine-D-glutamate-meso-2,6-diaminoheptanedioate-D-alanine + ATP + UDP-N-acetylmuramate -> ADP + H+ + Phosphate + UDP-N-acetylmuramoyl-L-alanyl-D-gamma-glutamyl-meso-2,6-diaminopimelate-D-alanine  (cytosol)
   Genes: k141_25_127
   MetaNetX MNXR143441

18. UDP-N-acetylmuramoyl-L-alanyl-D-gamma-glutamyl-meso-2,6-diaminopimelate-D-alanine L,D-carboxypeptidase (UM4PCP)
   H2O + UDP-N-acetylmuramoyl-L-alanyl-D-gamma-glutamyl-meso-2,6-diaminopimelate-D-alanine -> D-Alanine + UDP-N-acetylmuramoyl-L-alanyl-D-gamma-glutamyl-meso-2,6-diaminopimelate  (cytosol)
   MetaNetX MNXR105116

19. GlcNAc-anhMurNAc tetrapeptide transport in via proton symport (periplasm) (AGM4Pt2pp)
   N-Acetyl-D-glucosamine(anhydrous)N-Acetylmuramyl-tetrapeptide [periplasm] + H+ [periplasm] -> N-Acetyl-D-glucosamine(anhydrous)N-Acetylmuramyl-tetrapeptide [cytosol] + H+ [cytosol]
   MetaNetX MNXR95549

20. N-Acetyl-D-glucosamine(anhydrous)N-Acetylmuramyl-tetrapeptide beta -1,4-N-acetylglucosaminidase (AGM4PH)
   N-Acetyl-D-glucosamine(anhydrous)N-Acetylmuramyl-tetrapeptide + H2O -> N-Acetyl-D-glucosamine + 1,6-anhydrous-N-Acetylmuramyl-tetrapeptide  (cytosol)
   Genes: k141_14_11
   MetaNetX MNXR95548

21. Anhydrous-N-Acetylmuramyl-tetrapeptide amidase (AM4PA)
   1,6-anhydrous-N-Acetylmuramyl-tetrapeptide + H2O -> L-alanine-D-glutamate-meso-2,6-diaminoheptanedioate-D-alanine + 1,6-anhydrous-N-Acetylmuramate  (cytosol)
   MetaNetX MNXR95793

22. Murein L,D-endopeptidase (murein5px3p) (periplasm) (MLDEP2pp)
   H2O + Two disacharide linked murein units, pentapeptide corsslinked tripeptide (A2pm->A2pm) (middle of chain) -> Two linked disacharide pentapeptide and tripeptide murein units (uncrosslinked, middle of chain)  (periplasm)
   MetaNetX MNXR143243

Genes: k141_25_118, k141_21_149, k141_21_150, k141_25_120, k141_26_316, k141_25_89, k141_14_11, k141_21_31, k141_25_127